One subsystem of AGORA2 Escherichia coli APEC O78, a genome-scale metabolic model of Escherichia coli APEC O78, version 2.01: 3 reactions and 2 genes.

reaction | equation | compartment | EC | gene rule | PMID
3-Hydroxy-OPC4-CoA :NAD+ Oxidoreductase | 3-Hydroxy-OPC4-CoA + NAD+ <-> 3-Oxo-OPC4-CoA + H+ + NADH | cytosol | - | APECO78_RS16150 or APECO78_RS23975 | -
3-Hydroxy-OPC6-CoA:NAD+ Oxidoreductase | 3-Hydroxy-OPC6-CoA + NAD+ <-> 3-Oxo-OPC6-CoA + H+ + NADH | cytosol | - | APECO78_RS16150 or APECO78_RS23975 | -
3-Hydroxy-OPC8-CoA:NAD+ Oxidoreductase | 3-Hydroxy-OPC8-CoA + NAD+ <-> 3-Oxo-OPC8-CoA + H+ + NADH | cytosol | - | APECO78_RS23975 or APECO78_RS16150 | -

Genes: APECO78_RS16150, APECO78_RS23975

Subsystem: Fatty acid biosynthesis